One subsystem of Gut microbiome atlas model msp_0126, a genome-scale metabolic model of [Ruminococcus] torques (metagenomic species pangenome msp_0126): 3 reactions.
The model file names no subsystems; reactions are grouped by the subsystem or pathway that their identifiers have in BiGG, VMH, KEGG or MetaCyc, so a group may be only a fragment of its pathway.

1. L-Lysine carboxy-lyase, EC 4.1.1.18
   L-Lysine + H+ -> CO2 + Cadaverine  (cytosol)

2. 4-Trimethylammoniobutanal:NAD+ 1-oxidoreductase, EC 1.2.1.3, 1.2.1.47
   H2O + NAD + 4-Trimethylammoniobutanal -> NADH + 2 H+ + gamma-butyrobetaine  (cytosol)

3. 5,10-Methylenetetrahydrofolate:glycine hydroxymethyltransferase, EC 2.1.2.1, 4.1.2.-
   Glycine + 4-Trimethylammoniobutanal <-> 3-Hydroxy-N6,N6,N6-trimethyl-L-lysine  (cytosol)

Subsystem: Lysine degradation